Model Exported from COBRA Toolbox (emilpaulitz/PCM): MetaCyc:sucrose biosynthesis II
Organism: Arabidopsis thaliana
5 reactions and 13 genes.

1. alpha-D-Glucose 6-phosphate ketol-isomerase, EC 5.3.1.9
   alpha-D-Glucose 6-phosphate <-> D-Fructose 6-phosphate  (chloroplast)
   Genes: LOC112278436 or LOC112293715

2. UDP-glucose:D-fructose-6-phosphate 2-alpha-D-glucosyltransferase, EC 2.4.1.14
   UDP-Glucose + D-Fructose 6-phosphate -> Uridine diphosphate + H+, proton + Sucrose 6'-phosphate  (chloroplast)
   Genes: Potri.018G124700 or Potri.018G025100 or Potri.006G064300 or Potri.017G057800 or Potri.013G095500 or Potri.001G317600
   Note: Evidence and GPR from Uniprot or BRENDA

3. alpha-D-glucose 1,6-phosphomutase, EC 5.4.2.2
   2 H+, proton + Glucose 1-phosphate <-> D-Glucose 6-phosphate  (chloroplast)
   Genes: LOC112286951 or LOC112292642

4. sucrose-6F-phosphate phosphohydrolase, EC 3.1.3.24
   H2O, water + Sucrose 6'-phosphate -> Orthophosphate + 2 H+, proton + Sucrose  (chloroplast)
   Genes: Potri.006G199800 or Potri.008G013300 or Potri.016G066100
   Note: Evidence and GPR from Uniprot or BRENDA

5. Phosphoglucomutase, EC 5.4.2.2
   beta-D-glucose 6-phosphate <-> Glucose 1-phosphate  (chloroplast)
   Genes: LOC112286951 or LOC112292642

Genes: LOC112278436, LOC112293715, LOC112286951, LOC112292642, Potri.006G199800, Potri.008G013300, Potri.016G066100, Potri.018G124700, Potri.018G025100, Potri.006G064300, Potri.017G057800, Potri.013G095500, Potri.001G317600